Transport, Mitochondrial in an organism or community that the file does not name
Subsystem of bin60.mdl (vicru93/Community-scale-metabolic-modelling-in-AD), a genome-scale metabolic model of an organism or community that the file does not name. It holds 4 reactions and 2 genes.
The model file names no subsystems; reactions are grouped by the subsystem or pathway that their identifiers have in BiGG, VMH, KEGG or MetaCyc, so a group may be only a fragment of its pathway.

1. GLUt2 (rxn05297_c0)
   L-Glutamate [extracellular space] + H+ [extracellular space] <-> L-Glutamate [cytosol] + H+ [cytosol]
   Genes: bin60.fa_assembly.RAST.CDS.2533 and bin60.fa_assembly.RAST.CDS.2367
   MetaNetX MNXR100300

2. O2 transport via diffusion (rxn05468_c0)
   O2 [extracellular space] -> O2 [cytosol]
   MetaNetX MNXR102090

3. ethanol transport via diffusion (extracellular to periplasm) (rxn08428_c0)
   Ethanol [cytosol] <-> Ethanol [extracellular space]
   MetaNetX MNXR97980

4. acetaldehyde transport via diffusion (extracellular to periplasm) (rxn08032_c0)
   Acetaldehyde [cytosol] <-> Acetaldehyde [extracellular space]
   MetaNetX MNXR95212